Pyrimidine catabolism in an organism or community that the file does not name
Subsystem of SRR9220559.asm1 (Gibbons-Lab/2021_microbiome_course_data), a genome-scale metabolic model of an organism or community that the file does not name. It holds 5 reactions and 3 genes.
The model file names no subsystems; reactions are grouped by the subsystem or pathway that their identifiers have in BiGG, VMH, KEGG or MetaCyc, so a group may be only a fragment of its pathway.

reaction | equation | compartment | EC | gene rule | PMID
Dihydropyrimidinase (5,6-dihydrouracil) | 5,6-dihydrouracil + H2O → N-Carbamoyl-beta-alanine + H+ | cytosol | 3.5.2.2 | k141_141_10 | -
B-ureidopropionase | N-Carbamoyl-beta-alanine + H2O + 2 H+ → Beta-Alanine + CO2 + Ammonium | cytosol | 3.5.1.6 | - | -
Dihydropyrimidinase (dihydrothymine) | 5,6-Dihydrothymine + H2O → 3-Ureidoisobutyrate + H+ | cytosol | 3.5.2.2 | k141_141_10 | -
Dihydrouracil dehydrogenase (NADP) | 5,6-dihydrouracil + Nicotinamide adenine dinucleotide phosphate ⇌ H+ + Nicotinamide adenine dinucleotide phosphate - reduced + Uracil | cytosol | 1.3.1.2 | k141_127_127 or (k141_127_127 and k141_57_5) | -
Dihydrothymin dehydrogenase (NADP) | 5,6-Dihydrothymine + Nicotinamide adenine dinucleotide phosphate ⇌ H+ + Nicotinamide adenine dinucleotide phosphate - reduced + Thymine | cytosol | 1.3.1.2 | k141_127_127 or (k141_127_127 and k141_57_5) | -

Genes: k141_141_10, k141_127_127, k141_57_5